Pathway: Pantothenate and CoA biosynthesis - Haemophilus influenzae PittGG (nontypeable)
KEGG pathway hiq00770
Organism: Haemophilus influenzae PittGG (nontypeable) (Prokaryotes > Bacteria > other Gammaproteobacteria > Haemophilus)
Projected from a reference pathway through KEGG orthologs, so not all of it need apply to this organism.
Only part of this genome's gene assignments is listed here.
Class: Metabolism > Metabolism of cofactors and vitamins

## Coenzyme A biosynthesis, pantothenate => CoA (module M00120, complete in this genome)
1) Pantothenate => D-4'-Phosphopantothenate. ATP + Pantothenate <=> ADP + D-4'-Phosphopantothenate (R03018, EC 2.7.1.33). Catalysed by type I pantothenate kinase: CGSHiGG_06185.
2) D-4'-Phosphopantothenate => (R)-4'-Phosphopantothenoyl-L-cysteine. CTP + D-4'-Phosphopantothenate + L-Cysteine <=> CMP + Diphosphate + (R)-4'-Phosphopantothenoyl-L-cysteine (R04231, EC 6.3.2.5). Catalysed by phosphopantothenoylcysteine decarboxylase / phosphopantothenate---cysteine ligase: CGSHiGG_08340.
3) (R)-4'-Phosphopantothenoyl-L-cysteine => Pantetheine 4'-phosphate. (R)-4'-Phosphopantothenoyl-L-cysteine <=> Pantetheine 4'-phosphate + CO2 (R03269, EC 4.1.1.36). Catalysed by phosphopantothenoylcysteine decarboxylase / phosphopantothenate---cysteine ligase: CGSHiGG_08340.
4) Pantetheine 4'-phosphate <=> Dephospho-CoA. ATP + Pantetheine 4'-phosphate <=> Diphosphate + Dephospho-CoA (R03035, EC 2.7.7.3). Catalysed by pantetheine-phosphate adenylyltransferase: coaD (CGSHiGG_06535).
5) Dephospho-CoA => CoA. ATP + Dephospho-CoA <=> ADP + CoA (R00130, EC 2.7.1.24). Catalysed by dephospho-CoA kinase: CGSHiGG_08000.

## Further reactions
  L-Valine <=> 3-Methyl-2-oxobutanoic acid. L-Valine + 2-Oxoglutarate <=> 3-Methyl-2-oxobutanoic acid + L-Glutamate (R01214, EC 2.6.1.42). Catalysed by branched-chain amino acid aminotransferase: CGSHiGG_09675.
  Pantetheine 4'-phosphate <=> Dephospho-CoA. Dephospho-CoA + H2O <=> Pantetheine 4'-phosphate + AMP (R03036, EC 3.6.1.9). Catalysed by nucleoside triphosphate diphosphatase: CGSHiGG_05540.
  Pyruvate => (S)-2-Acetolactate. (S)-2-Acetolactate + CO2 <=> 2 Pyruvate (R00226, EC 2.2.1.6). Catalysed by acetolactate synthase I/III small subunit: ilvH (CGSHiGG_10210).
  (S)-2-Acetolactate => (R)-2,3-Dihydroxy-3-methylbutanoate. (R)-2,3-Dihydroxy-3-methylbutanoate + NADP+ <=> (S)-2-Acetolactate + NADPH + H+ (R04439, EC 1.1.1.86). Catalysed by ketol-acid reductoisomerase: CGSHiGG_06705.
  (R)-2,3-Dihydroxy-3-methylbutanoate => 3-Methyl-2-oxobutanoic acid. (R)-2,3-Dihydroxy-3-methylbutanoate <=> 3-Methyl-2-oxobutanoic acid + H2O (R04441, EC 4.2.1.9). Catalysed by dihydroxy-acid dehydratase: CGSHiGG_07165.
  3-Ureidopropionate => beta-Alanine. 3-Ureidopropionate + H2O <=> beta-Alanine + CO2 + Ammonia (R00905, EC 3.5.1.6). Catalysed by beta-ureidopropionase / N-carbamoyl-L-amino-acid hydrolase: CGSHiGG_06340.
  Pantetheine => Pantetheine 4'-phosphate. ATP + Pantetheine <=> ADP + Pantetheine 4'-phosphate (R02971, EC 2.7.1.33). Catalysed by type I pantothenate kinase: CGSHiGG_06185.
  N-((R)-Pantothenoyl)-L-cysteine => (R)-4'-Phosphopantothenoyl-L-cysteine. ATP + N-((R)-Pantothenoyl)-L-cysteine <=> ADP + (R)-4'-Phosphopantothenoyl-L-cysteine (R04391, EC 2.7.1.33). Catalysed by type I pantothenate kinase: CGSHiGG_06185.

## Modules complete in this genome
  Coenzyme A biosynthesis, pantothenate => CoA (M00120)
